SRR9274623.asm1 (Gibbons-Lab/2021_microbiome_course_data): Cell Wall/Membrane/Envelope Metabolism
Organism: an organism or community that the file does not name
3 reactions and 2 genes.
The model file names no subsystems; reactions are grouped by the subsystem or pathway that their identifiers have in BiGG, VMH, KEGG or MetaCyc, so a group may be only a fragment of its pathway.

1. UDP-N-acetylglucosamine diphosphorylase
   N-Acetyl-D-glucosamine 1-phosphate + UTP + H+ => Diphosphate + UDP-N-acetyl-D-glucosamine  (cytosol)
   Genes: k141_13_282

2. UDP-N-acetylglucosamine 1-carboxyvinyltransferase
   Phosphoenolpyruvate + UDP-N-acetyl-D-glucosamine => Phosphate + UDP-N-acetyl-3-O-(1-carboxyvinyl)-D-glucosamine  (cytosol)
   Genes: k141_5_117

3. UDP-N-acetylglucosamine-N-acetylmuramyl-(pentapeptide)pyrophosphoryl-undecaprenol N-acetylglucosamine transferase
   Undecaprenyl-diphospho-N-acetylmuramoyl-L-alanyl-gamma-D-glutamyl-L-lysyl-D-alanyl-D-alanine + UDP-N-acetyl-D-glucosamine <=> Undecaprenyl-diphospho-N-acetylmuramoyl-(N-acetylglucosamine)-L-alanyl-gamma-D-glutamyl-L-lysyl-D-alanyl-D-alanine + UDP + H+  (cytosol)